De Novo Triacylglycerol Biosynthesis TG(20:1(11Z)/22:5(4Z,7Z,10Z,13Z,16Z)/20:3(8Z,11Z,14Z)) (SMP0160149)

Organism: Bos taurus
Category: Metabolite Pathway / Metabolic
Propagated by homology from SMP0034499

Description:
A triglyceride (TG, triacylglycerol, TAG, or triacylglyceride) is an ester derived from glycerol and three fatty acids. Triglycerides are the main constituents of body fat in humans and other animals, as well as vegetable fat. They are also present in the blood to enable the bidirectional transference of adipose fat and blood glucose from the liver, and are a major component of human skin oils. (Wikipedia) De novo biosynthesis of triglycerides is also known as the phosphatidic acid pathway, and it is mainly associated with the liver and adipose tissue. All membrane-localized enzymes are coloured dark green in the image. First, dihydroxyacetone phosphate (or glycerone phosphate) from glycolysis is used by the cytosolic enzyme glycerol-3-phosphate dehydrogenase [NAD(+)] to synthesize sn-glycerol 3-phosphate. Second, the mitochondrial outer membrane enzyme glycerol-3-phosphate acyltransferase esterifies an acyl-group to the sn-1 position of sn-glycerol 3-phosphate to form 1-acyl-sn-glycerol 3-phosphate (lysophosphatidic acid or LPA). The next three steps are localized to the endoplasmic reticulum membrane. The enzyme 1-acyl-sn-glycerol-3-phosphate acyltransferase converts LPA into phosphatidic acid (1,2-diacyl-sn-glycerol 3-phosphate) by esterifying an acyl-group to the sn-2 position of the glycerol backbone. Next, magnesium-dependent phosphatidate phosphatase catalyzes the conversion of phosphatidic acid into diacylglycerol. Last, the enzyme diacylglycerol O-acyltransferase synthesizes triacylglycerol from diacylglycerol and a fatty acyl-CoA.

Reactions among these elements:
1. Dihydroxyacetone phosphate + NADH => Glycerol 3-phosphate + NAD; enzyme: Glycerol-3-phosphate dehydrogenase [NAD(+)], cytoplasmic (GPD1)
2. Gondoyl-CoA + Glycerol 3-phosphate => Coenzyme A + LysoPA(20:1(11Z)/0:0); enzyme: Glycerol-3-phosphate acyltransferase (GNPAT)
3. LysoPA(20:1(11Z)/0:0) + Osbondoyl-CoA => Coenzyme A + PA(20:1(11Z)/22:5(4Z,7Z,10Z,13Z,16Z)); enzyme: 1-Acyl-sn-glycerol-3-phosphate acyltransferase (AGPAT1)
4. PA(20:1(11Z)/22:5(4Z,7Z,10Z,13Z,16Z)) + Water => DG(20:1(11Z)/22:5(4Z,7Z,10Z,13Z,16Z)/0:0) + Phosphate; enzyme: Phosphatidate phosphatase
5. DG(20:1(11Z)/22:5(4Z,7Z,10Z,13Z,16Z)/0:0) + Dihomo-γ-Linolenoyl-CoA => TG(20:1(11Z)/22:5(4Z,7Z,10Z,13Z,16Z)/20:3(8Z,11Z,14Z)) + Coenzyme A; enzyme: Diacylglycerol O-acyltransferase

Proteins:
Glycerol-3-phosphate dehydrogenase [NAD(+)], cytoplasmic (GPD1, Q5EA88)

Metabolites:
Coenzyme A; DG(20:1(11Z)/22:5(4Z,7Z,10Z,13Z,16Z)/0:0); Dihomo-γ-Linolenoyl-CoA; Dihydroxyacetone phosphate; Glycerol 3-phosphate; Gondoyl-CoA; Hydrogen Ion; LysoPA(20:1(11Z)/0:0); NAD; NADH; Osbondoyl-CoA; PA(20:1(11Z)/22:5(4Z,7Z,10Z,13Z,16Z)); Phosphate; TG(20:1(11Z)/22:5(4Z,7Z,10Z,13Z,16Z)/20:3(8Z,11Z,14Z)); Water

References:
PMID 16305752, PMID 16276094, PMID 11860120, PMID 19393038, PMID 11827942, PMID 12077321